Central Metabolism in Brevibacillus borstelensis AK1
Subsystem of EMBL GEMs Brevibacillus borstelensis AK1, a genome-scale metabolic model of Brevibacillus borstelensis AK1. It holds 5 reactions and 8 genes.
The model file names no subsystems; reactions are grouped by the subsystem or pathway that their identifiers have in BiGG, VMH, KEGG or MetaCyc, so a group may be only a fragment of its pathway.

1. Glycerol-3-phosphate dehydrogenase (FAD) (G3PD), EC 1.1.99.5
   FAD + Glycerol 3-phosphate => Dihydroxyacetone phosphate + FADH2  (cytosol)
   Genes: WP_003386631.1

2. Gamma-hydroxybutyrate dehydrogenase (NADPH) (GHBDHy), EC 1.1.1.-, 1.1.1.
   H+ + NADPH + Succinic semialdehyde <=> Gamma-hydroxybutyrate + NADP+  (cytosol)
   Genes: WP_003391593.1

3. Isobutyryl-CoA mutase (IBTMr), EC 5.4.99.13
   Butanoyl-CoA <=> Isobutyryl-CoA  (cytosol)
   Genes: mce [WP_003387216_1] and ACPT9H_RS11510 [WP_003387217_1]

4. Inositol 2-dehydrogenase (INS2D), EC 1.1.1.18
   Myo-Inositol + NAD+ => H+ + NADH + 2-Inosose  (cytosol)
   Genes: WP_003387850.1 or WP_003388608.1

5. 3-oxoacid CoA-transferase (Succinyl-CoA: acetoacetate) (OCOAT1), EC 2.8.3.5
   Acetoacetate + Succinyl-CoA => Acetoacetyl-CoA + Succinate  (cytosol)
   Genes: WP_003391222.1 and WP_003391224.1

Genes: WP_003386631.1, WP_003391593.1, mce, ACPT9H_RS11510, WP_003387850.1, WP_003388608.1, WP_003391222.1, WP_003391224.1